One subsystem of bsubtilis (hollowjellyfish0405/GEM-Analysis-gapseq-AlphaGEM-Zebrafish), a genome-scale metabolic model of an organism or community that the file does not name: 22 reactions and 2 genes.

reaction | equation | compartment | EC | gene rule | PMID
ATP:cytidine 5'-phosphotransferase | ATP + Cytidine => H+ + ADP + CMP | cytosol | 2.7.1.48 | sp_O32033_O32033 | -
UTP:cytidine 5'-phosphotransferase | UTP + Cytidine => H+ + UDP + CMP | cytosol | 2.7.1.48 | sp_O32033_O32033 | -
GTP:cytidine 5'-phosphotransferase | GTP + Cytidine => H+ + GDP + CMP | cytosol | 2.7.1.48 | sp_O32033_O32033 | -
ITP:cytidine 5'-phosphotransferase | Cytidine + ITP => H+ + CMP + IDP | cytosol | 2.7.1.48 | sp_O32033_O32033 | -
dATP:cytidine 5'-phosphotransferase | Cytidine + dATP => H+ + CMP + dADP | cytosol | 2.7.1.48 | sp_O32033_O32033 | -
Cytidine aminohydrolase | H2O + H+ + Cytidine => NH3 + Uridine | cytosol | 3.5.4.5, 3.5.4.14 | sp_P19079_P19079 | -
ATP:uridine 5'-phosphotransferase | ATP + Uridine => H+ + ADP + UMP | cytosol | 2.7.1.48 | sp_O32033_O32033 | -
UTP:uridine 5'-phosphotransferase | UTP + Uridine => H+ + UDP + UMP | cytosol | 2.7.1.48 | sp_O32033_O32033 | -
GTP:uridine 5'-phosphotransferase | GTP + Uridine => H+ + UMP + GDP | cytosol | 2.7.1.48 | sp_O32033_O32033 | -
ITP:uridine 5'-phosphotransferase | ITP + Uridine => H+ + UMP + IDP | cytosol | 2.7.1.48 | sp_O32033_O32033 | -
dATP:uridine 5'-phosphotransferase | Uridine + dATP => H+ + UMP + dADP | cytosol | 2.7.1.48 | sp_O32033_O32033 | -
dGTP:uridine 5'-phosphotransferase | Uridine + dGTP => H+ + UMP + dGDP | cytosol | 2.7.1.48 | sp_O32033_O32033 | -
dTTP:uridine 5'-phosphotransferase | Uridine + TTP => H+ + UMP + dTDP | cytosol | 2.7.1.48 | sp_O32033_O32033 | -
dCTP:uridine 5'-phosphotransferase | Uridine + dCTP => H+ + UMP + dCDP | cytosol | 2.7.1.48 | sp_O32033_O32033 | -
dUTP:uridine 5'-phosphotransferase | Uridine + dUTP => H+ + UMP + dUDP | cytosol | 2.7.1.48 | sp_O32033_O32033 | -
dGTP:cytidine 5'-phosphotransferase | Cytidine + dGTP => H+ + CMP + dGDP | cytosol | 2.7.1.48 | sp_O32033_O32033 | -
dTTP:cytidine 5'-phosphotransferase | Cytidine + TTP => H+ + CMP + dTDP | cytosol | 2.7.1.48 | sp_O32033_O32033 | -
dCTP:cytidine 5'-phosphotransferase | Cytidine + dCTP => H+ + CMP + dCDP | cytosol | 2.7.1.48 | sp_O32033_O32033 | -
dUTP:cytidine 5'-phosphotransferase | Cytidine + dUTP => H+ + CMP + dUDP | cytosol | 2.7.1.48 | sp_O32033_O32033 | -
Deoxycytidine aminohydrolase | H2O + H+ + Deoxycytidine => NH3 + Deoxyuridine | cytosol | 3.5.4.5, 3.5.4.14 | sp_P19079_P19079 | -
5'-deoxy-5-fluorocytidine aminohydrolase | H2O + H+ + 5'-Deoxy-5-fluorocytidine => NH3 + Doxifluridine | cytosol | 3.5.4.5, 3.5.4.14 | sp_P19079_P19079 | -
ATP:5-fluorouridine 5'-phosphotransferase | ATP + 5-Fluorouridine => ADP + 5-Fluorouridine monophosphate | cytosol | 2.7.1.48 | sp_O32033_O32033 | -

Subsystem: pyrimidine ribonucleosides salvage I